Biosynthesis of ansamycins in Escherichia coli (strain K12 / MC4100 / BW2952)
Subsystem of Path2Models BMID000000140983, a genome-scale metabolic model of Escherichia coli (strain K12 / MC4100 / BW2952). It holds 1 reaction and 2 genes.
The model assigns no subsystems; reactions are grouped by the KEGG pathway of their KEGG reaction, so a group may be only a fragment of its pathway. Arrows are two-way because the pipeline did not curate directions.

reaction | equation | compartment | EC | gene rule | PMID
sedoheptulose-7-phosphate:D-glyceraldehyde-3-phosphate glycolaldehydetransferase | sedoheptulose 7-phosphate(2-) + 1-deoxy-1-imino-D-erythrose 4-phosphate ⇌ 3-amino-3-deoxy-D-fructose 6-phosphate + D-ribose 5-phosphate | intracellular | 2.2.1.-, 2.2.1.1 | BWG_2227 or BWG_2657 | -

Genes: BWG_2227, BWG_2657